ecModel (SysBioChalmers/EnzymeConstrained_humanModels): genome-scale metabolic model of Homo sapiens
File ecModel.mat in the GitHub repository SysBioChalmers/EnzymeConstrained_humanModels.
Automatically generated model for HOP-62

The model has 23668 reactions, 10360 metabolites and 2243 genes. Metabolites by compartment: cytosol 3351, extracellular 2766, mitochondria 1240, endoplasmic reticulum 861, boundary 672, peroxisome 570, lysosome 419, Golgi apparatus 323, nucleus 157, inner mitochondria 1.

Subsystems (reactions, genes):
- Transport reactions: 3361, 357
- Reactions with no subsystem: 2008, 2008
- Exchange/demand reactions: 1431, 10
- Leukotriene metabolism: 1050, 124
- Fatty acid oxidation: 975, 58
- Estrogen metabolism: 791, 32
- Fatty acid activation (cytosolic): 706, 7
- Fatty acid activation (endoplasmic reticular): 658, 7
- Arachidonic acid metabolism: 510, 61
- Purine metabolism: 452, 95
- Nucleotide metabolism: 439, 142
- Carnitine shuttle (mitochondrial): 425, 6
- Isolated: 386, 377
- Glycerolipid metabolism: 361, 43
- Vitamin E metabolism: 360, 32
- Glycerophospholipid metabolism: 345, 78
- Inositol phosphate metabolism: 332, 85
- Carnitine shuttle (cytosolic): 330, 2
- Pyrimidine metabolism: 316, 60
- Beta oxidation of even-chain fatty acids (mitochondrial): 311, 12
- Acyl-CoA hydrolysis: 302, 6
- Carnitine shuttle (endoplasmic reticular): 293, 6
- Metabolism of xenobiotics by cytochrome P450: 287, 40
- Phenylalanine, tyrosine and tryptophan biosynthesis: 284, 57
- Bile acid biosynthesis: 230, 63
- Keratan sulfate biosynthesis: 225, 15
- Sphingolipid metabolism: 217, 102
- Prostaglandin biosynthesis: 208, 28
- N-glycan metabolism: 194, 64
- Omega-3 fatty acid metabolism: 191, 39
- Lysine metabolism: 188, 51
- Keratan sulfate degradation: 173, 13
- Retinol metabolism: 158, 33
- Drug metabolism: 148, 24
- Tricarboxylic acid cycle and glyoxylate/dicarboxylate metabolism: 147, 45
- Glycosphingolipid metabolism: 147, 59
- Arginine and proline metabolism: 139, 37
- Protein modification: 138, 139
- Miscellaneous: 129, 40
- Formation and hydrolysis of cholesterol esters: 126, 2
- Glycolysis / Gluconeogenesis: 124, 55
- Acylglycerides metabolism: 121, 27
- Fatty acid biosynthesis: 115, 19
- Folate metabolism: 115, 20
- Omega-6 fatty acid metabolism: 113, 33
- Fatty acid biosynthesis (unsaturated): 112, 12
- Chondroitin / heparan sulfate biosynthesis: 111, 31
- Eicosanoid metabolism: 108, 20
- Chondroitin sulfate degradation: 104, 13
- Steroid metabolism: 102, 41
- Valine, leucine, and isoleucine metabolism: 102, 42
- Propanoate metabolism: 100, 35
- Histidine metabolism: 100, 33
- Pentose phosphate pathway: 90, 24
- Pyruvate metabolism: 84, 32
- Nicotinate and nicotinamide metabolism: 82, 34
- Protein degradation: 79, 16
- Cysteine and methionine metabolism: 79, 32
- Glycine, serine and threonine metabolism: 71, 32
- Linoleate metabolism: 71, 14
- Fatty acid elongation (even-chain): 70, 12
- Glutathione metabolism: 69, 26
- Tyrosine metabolism: 68, 18
- Oxidative phosphorylation: 68, 103
- Cholesterol metabolism: 66, 26
- Biopterin metabolism: 65, 7
- Beta oxidation of even-chain fatty acids (peroxisomal): 61, 8
- Beta oxidation of odd-chain fatty acids (mitochondrial): 59, 11
- Beta oxidation of unsaturated fatty acids (n-9) (peroxisomal): 55, 9
- Androgen metabolism: 54, 14
- Ether lipid metabolism: 53, 26
- Galactose metabolism: 52, 21
- Glycosylphosphatidylinositol (GPI)-anchor biosynthesis: 49, 24
- Vitamin D metabolism: 49, 5
- Pantothenate and CoA biosynthesis: 49, 12
- Fructose and mannose metabolism: 48, 23
- Glycosphingolipid biosynthesis-ganglio series: 48, 14
- Fatty acid biosynthesis (even-chain): 47, 5
- Beta oxidation of poly-unsaturated fatty acids (mitochondrial): 47, 11
- Starch and sucrose metabolism: 45, 16
- Metabolism of other amino acids: 44, 18
- Beta oxidation of phytanic acid (peroxisomal): 44, 19
- Cholesterol biosynthesis 1 (Bloch pathway): 44, 18
- Beta oxidation of unsaturated fatty acids (n-9) (mitochondrial): 43, 13
- Fatty acid elongation (odd-chain): 42, 12
- Alanine, aspartate and glutamate metabolism: 41, 23
- Amino sugar and nucleotide sugar metabolism: 41, 25
- Beta oxidation of di-unsaturated fatty acids (n-6) (mitochondrial): 41, 15
- O-glycan metabolism: 39, 21
- Fatty acid desaturation (even-chain): 38, 5
- Beta oxidation of unsaturated fatty acids (n-7) (mitochondrial): 36, 13
- Heparan sulfate degradation: 32, 11
- Pool reactions: 30, 13
- Cholesterol biosynthesis 3 (Kandustch-Russell pathway): 30, 9
- Fatty acid biosynthesis (odd-chain): 29, 1
- Beta oxidation of di-unsaturated fatty acids (n-6) (peroxisomal): 29, 11
- Butanoate metabolism: 28, 16
- Glycosphingolipid biosynthesis-lacto and neolacto series: 28, 11
- Pentose and glucuronate interconversions: 27, 12
- Porphyrin metabolism: 27, 17
- C5-branched dibasic acid metabolism: 24, 3
- Carnitine shuttle (peroxisomal): 20, 6
- Beta-alanine metabolism: 20, 12
- Aminoacyl-tRNA biosynthesis: 20, 20
- Vitamin B6 metabolism: 20, 8
- Phosphatidylinositol phosphate metabolism: 18, 12
- Terpenoid backbone biosynthesis: 17, 12
- Serotonin and melatonin biosynthesis: 16, 13
- Vitamin B12 metabolism: 15, 2
- Glycosphingolipid biosynthesis-globo series: 15, 12
- Tryptophan metabolism: 14, 13
- Biotin metabolism: 14, 3
- Beta oxidation of branched-chain fatty acids (mitochondrial): 13, 9
- Nitrogen metabolism: 12, 5
- Beta oxidation of unsaturated fatty acids (n-7) (peroxisomal): 12, 9
- Blood group biosynthesis: 12, 8
- Ascorbate and aldarate metabolism: 11, 8
- ROS detoxification: 10, 5
- Artificial reactions: 9, 0
- Ubiquinone synthesis: 9, 3
- Sulfur metabolism: 9, 5
- Riboflavin metabolism: 9, 8
- Bile acid recycling: 8, 5
- Vitamin A metabolism: 8, 4
- Lipoic acid metabolism: 8, 3
- Heme degradation: 6, 3
- Fatty acid desaturation (odd-chain): 6, 2
- Thiamine metabolism: 5, 3
- Protein assembly: 4, 1
- Cholesterol biosynthesis 2: 4, 3
- Triacylglycerol synthesis: 2, 2
- Heme synthesis: 2, 2
- Phenylalanine metabolism: 2, 1
- R group synthesis: 1, 0
- Beta oxidation of odd-chain fatty acids (peroxisomal): 1, 0
- Glucocorticoid biosynthesis: 1, 1
- Vitamin B2 metabolism: 1, 1
- CoA synthesis: 1, 1

Biomass reaction biomass_components: alanine [cytosol] + arginine [cytosol] + asparagine [cytosol] + aspartate [cytosol] + cholesterol [cytosol] + cholesterol-ester pool [endoplasmic reticulum] + CL pool [cytosol] + cysteine [cytosol] + DNA [nucleus] + DNA-5-methylcytosine [nucleus] + glutamate [cytosol] + glutamine [cytosol] + glycine [cytosol] + histidine [cytosol] + isoleucine [cytosol] + leucine [cytosol] + lipid droplet [cytosol] + lysine [cytosol] + methionine [cytosol] + phenylalanine [cytosol] + phosphatidate-LD-TAG pool [cytosol] + PI pool [cytosol] + proline [cytosol] + RNA [cytosol] + serine [cytosol] + SM pool [cytosol] + threonine [cytosol] + tryptophan [cytosol] + tyrosine [cytosol] + valine [cytosol] + glycogen [cytosol] + cofactors and vitamins [cytosol] => biomass [cytosol]

Biomass reaction biomass_HepG2: 150 ATP [cytosol] + 0.04 cholesterol [cytosol] + 0.09 DNA [nucleus] + 150 H2O [cytosol] + 0.11 RNA [cytosol] + 0.02 glycogen [cytosol] + 0.05 fatty acid pool [cytosol] + 0.01 heparan sulfate [cytosol] + 0.557 metabolite pool [cytosol] + 0.12 phosphatidyl pool [cytosol] + 4.71 protein pool [cytosol] => 150 ADP [cytosol] + 150 Pi [cytosol] + biomass [cytosol]